peptidoglycan maturation (meso-diaminopimelate containing) in an organism or community that the file does not name
Subsystem of B_wexlerae (DriesClose/Validation-PaRMMoSaHN), a genome-scale metabolic model of an organism or community that the file does not name. It holds 5 reactions and 4 genes.

- H2O + two linked disacharide pentapeptide murein units (uncrosslinked, middle of chain) <-> D-Alanine + two linked disacharide pentapeptide and tetrapeptide murein units (uncrosslinked, middle of chain) in the cytosol. murein D,D-carboxypeptidase (murein5p5p) (periplasm) (EC 3.4.16.4), encoded by KMAKEL_04465 or KMAKEL_12915 or KMAKEL_16695 or KMAKEL_20775.
- D-Alanine + two disacharide linked murein units, tetrapeptide corsslinked tetrapeptide (A2pm->D-ala) (middle of chain) -> H2O + two disacharide linked murein units, pentapeptide crosslinked tetrapeptide (A2pm->D-ala) (middle of chain) in the cytosol. murein D,D-carboxypeptidase (murein5px4p) (periplasm) (EC 3.4.16.4), encoded by KMAKEL_04465 or KMAKEL_12915 or KMAKEL_16695 or KMAKEL_20775.
- D-Alanine + three disacharide linked murein units (tetrapeptide crosslinked tetrapeptide (A2pm->D-ala) & tetrapeptide corsslinked tetrapeptide (A2pm->D-ala)) (middle of chain) -> H2O + three disacharide linked murein units (pentapeptide crosslinked tetrapeptide (A2pm->D-ala) tetrapeptide corsslinked tetrapeptide (A2pm->D-ala)) (middle of chain) in the cytosol. murein D,D-carboxypeptidase (murein5px4px4p) (periplasm) (EC 3.4.16.4), encoded by KMAKEL_04465 or KMAKEL_12915 or KMAKEL_16695 or KMAKEL_20775.
- H2O + two linked disacharide pentapeptide and tetrapeptide murein units (uncrosslinked, middle of chain) <-> D-Alanine + two linked disacharide tetrapeptide murein units (uncrosslinked, middle of chain) in the cytosol. murein D,D-carboxypeptidase (murein5p4p) (periplasm) (EC 3.4.16.4), encoded by KMAKEL_04465 or KMAKEL_12915 or KMAKEL_16695 or KMAKEL_20775.
- H2O + two linked disacharide pentapeptide and tripeptide murein units (uncrosslinked, middle of chain) <-> D-Alanine + two linked disacharide tetrapeptide and tripeptide murein units (uncrosslinked, middle of chain) in the cytosol. murein D,D-carboxypeptidase (murein5p3p) (periplasm) (EC 3.4.16.4), encoded by KMAKEL_04465 or KMAKEL_12915 or KMAKEL_16695 or KMAKEL_20775.